Ubiquinone Biosynthesis in Anaeromyxobacter dehalogenans
Subsystem of Anaeromyxobacter dehalogenans 2CP-C SEED model (ModelSEED/ProjectNotebooks), a genome-scale metabolic model of Anaeromyxobacter dehalogenans. It holds 5 reactions and 6 genes.

- S-Adenosyl-L-methionine + 2-Octaprenyl-6-methoxy-1,4-benzoquinone -> S-Adenosyl-homocysteine + H+ + 2-Octaprenyl-3-methyl-6-methoxy-1,4-benzoquinone in the cytosol. rxn03397 (EC 2.1.1.-), encoded by peg.372.
- S-Adenosyl-L-methionine + 2-Octaprenyl-6-hydroxyphenol <-> S-Adenosyl-homocysteine + H+ + 2-Octaprenyl-6-methoxyphenol in the cytosol. 2-octaprenyl-6-hydroxyphenol methylase (EC 2.1.1.64), encoded by peg.3893.
- 4-Hydroxybenzoate + Farnesylfarnesylgeraniol -> PPi + 3-Octaprenyl-4-hydroxybenzoate in the cytosol. Hydroxybenzoate octaprenyltransferase (EC 2.5.1.-), encoded by peg.367.
- H+ + 3-Octaprenyl-4-hydroxybenzoate -> CO2 + 2-Octaprenylphenol in the cytosol. Octaprenyl-hydroxybenzoate decarboxylase (EC 4.1.1.-), encoded by peg.371 and peg.373.
- NADPH + O2 + H+ + 2-Octaprenylphenol -> H2O + NADP + 2-Octaprenyl-6-hydroxyphenol in the cytosol. rxn03394 (EC 1.14.13.-), encoded by peg.1694.

Genes: peg.371, peg.373, peg.3893, peg.1694, peg.372, peg.367